# Metabolic pathways - Ruditapes philippinarum (Manila clam) (part 1 of 11)
KEGG pathway rphi01100
Organism: Ruditapes philippinarum (Manila clam) (Eukaryotes > Animals > other Protostomes > Mollusks)
Genes are placed on KEGG's reference pathway by orthology. The organism may not use every step.
Class: Pathway map

[Fatty acid biosynthesis, elongation (module M00083, complete in this genome)]
1. Acetyl-[acyl-carrier protein] + Malonyl-[acyl-carrier protein] <=> Acetoacetyl-[acp]. Acetyl-[acyl-carrier protein] + Malonyl-[acyl-carrier protein] <=> Acetoacetyl-[acp] + CO2 + Acyl-carrier protein (R04355, EC 2.3.1.179, 2.3.1.85). Catalysed by fatty acid synthase, animal type: 132740144, 132757623; 3-oxoacyl-[acyl-carrier-protein] synthase II: 132760545.
2. Acetoacetyl-[acp] <=> (3R)-3-Hydroxybutanoyl-[acyl-carrier protein]. (3R)-3-Hydroxybutanoyl-[acyl-carrier protein] + NADP+ <=> Acetoacetyl-[acp] + NADPH + H+ (R04533, EC 2.3.1.85). Catalysed by fatty acid synthase, animal type: 132740144, 132757623.
3. (3R)-3-Hydroxybutanoyl-[acyl-carrier protein] <=> But-2-enoyl-[acyl-carrier protein]. (3R)-3-Hydroxybutanoyl-[acyl-carrier protein] <=> But-2-enoyl-[acyl-carrier protein] + H2O (R04428, EC 2.3.1.85). Catalysed by fatty acid synthase, animal type: 132740144, 132757623.
4. But-2-enoyl-[acyl-carrier protein] <=> Butyryl-[acp]. Butyryl-[acp] + NADP+ <=> But-2-enoyl-[acyl-carrier protein] + NADPH + H+ (R04430, EC 2.3.1.85, 1.3.1.-). Catalysed by fatty acid synthase, animal type: 132740144, 132757623; mitochondrial enoyl-[acyl-carrier protein] reductase / trans-2-enoyl-CoA reductase: 132753799.
5. Butyryl-[acp] + Malonyl-[acyl-carrier protein] <=> 3-Oxohexanoyl-[acp]. Butyryl-[acp] + Malonyl-[acyl-carrier protein] <=> 3-Oxohexanoyl-[acp] + CO2 + Acyl-carrier protein (R04952, EC 2.3.1.179, 2.3.1.85). Catalysed by fatty acid synthase, animal type: 132740144, 132757623; 3-oxoacyl-[acyl-carrier-protein] synthase II: 132760545.
6. 3-Oxohexanoyl-[acp] <=> (3R)-3-Hydroxyhexanoyl-[acyl-carrier protein]. (3R)-3-Hydroxyhexanoyl-[acyl-carrier protein] + NADP+ <=> 3-Oxohexanoyl-[acp] + NADPH + H+ (R04953, EC 2.3.1.85). Catalysed by fatty acid synthase, animal type: 132740144, 132757623.
7. (3R)-3-Hydroxyhexanoyl-[acyl-carrier protein] <=> trans-Hex-2-enoyl-[acp]. (3R)-3-Hydroxyhexanoyl-[acyl-carrier protein] <=> trans-Hex-2-enoyl-[acp] + H2O (R04954, EC 2.3.1.85). Catalysed by fatty acid synthase, animal type: 132740144, 132757623.
8. trans-Hex-2-enoyl-[acp] <=> Hexanoyl-[acp]. Hexanoyl-[acp] + NADP+ <=> trans-Hex-2-enoyl-[acp] + NADPH + H+ (R04956, EC 2.3.1.85, 1.3.1.-). Catalysed by fatty acid synthase, animal type: 132740144, 132757623; mitochondrial enoyl-[acyl-carrier protein] reductase / trans-2-enoyl-CoA reductase: 132753799.
9. Hexanoyl-[acp] + Malonyl-[acyl-carrier protein] <=> 3-Oxooctanoyl-[acp]. Hexanoyl-[acp] + Malonyl-[acyl-carrier protein] <=> 3-Oxooctanoyl-[acp] + CO2 + Acyl-carrier protein (R04957, EC 2.3.1.179, 2.3.1.85). Catalysed by fatty acid synthase, animal type: 132740144, 132757623; 3-oxoacyl-[acyl-carrier-protein] synthase II: 132760545.
10. 3-Oxooctanoyl-[acp] <=> (3R)-3-Hydroxyoctanoyl-[acyl-carrier protein]. (3R)-3-Hydroxyoctanoyl-[acyl-carrier protein] + NADP+ <=> 3-Oxooctanoyl-[acp] + NADPH + H+ (R04536, EC 2.3.1.85). Catalysed by fatty acid synthase, animal type: 132740144, 132757623.
11. (3R)-3-Hydroxyoctanoyl-[acyl-carrier protein] <=> trans-Oct-2-enoyl-[acp]. (3R)-3-Hydroxyoctanoyl-[acyl-carrier protein] <=> trans-Oct-2-enoyl-[acp] + H2O (R04537, EC 2.3.1.85). Catalysed by fatty acid synthase, animal type: 132740144, 132757623.
12. trans-Oct-2-enoyl-[acp] <=> Octanoyl-[acp]. Octanoyl-[acp] + NADP+ <=> trans-Oct-2-enoyl-[acp] + NADPH + H+ (R04959, EC 2.3.1.85, 1.3.1.-). Catalysed by fatty acid synthase, animal type: 132740144, 132757623; mitochondrial enoyl-[acyl-carrier protein] reductase / trans-2-enoyl-CoA reductase: 132753799.
13. Octanoyl-[acp] + Malonyl-[acyl-carrier protein] <=> 3-Oxodecanoyl-[acp]. Octanoyl-[acp] + Malonyl-[acyl-carrier protein] <=> 3-Oxodecanoyl-[acp] + CO2 + Acyl-carrier protein (R04960, EC 2.3.1.179, 2.3.1.85). Catalysed by fatty acid synthase, animal type: 132740144, 132757623; 3-oxoacyl-[acyl-carrier-protein] synthase II: 132760545.
14. 3-Oxodecanoyl-[acp] <=> (3R)-3-Hydroxydecanoyl-[acyl-carrier protein]. (3R)-3-Hydroxydecanoyl-[acyl-carrier protein] + NADP+ <=> 3-Oxodecanoyl-[acp] + NADPH (R04534, EC 2.3.1.85). Catalysed by fatty acid synthase, animal type: 132740144, 132757623.
15. (3R)-3-Hydroxydecanoyl-[acyl-carrier protein] <=> trans-Dec-2-enoyl-[acp]. (3R)-3-Hydroxydecanoyl-[acyl-carrier protein] <=> trans-Dec-2-enoyl-[acp] + H2O (R04535, EC 2.3.1.85). Catalysed by fatty acid synthase, animal type: 132740144, 132757623.
16. trans-Dec-2-enoyl-[acp] <=> Decanoyl-[acp]. Decanoyl-[acp] + NADP+ <=> trans-Dec-2-enoyl-[acp] + NADPH + H+ (R04962, EC 2.3.1.85, 1.3.1.-). Catalysed by fatty acid synthase, animal type: 132740144, 132757623; mitochondrial enoyl-[acyl-carrier protein] reductase / trans-2-enoyl-CoA reductase: 132753799.
17. Decanoyl-[acp] + Malonyl-[acyl-carrier protein] <=> 3-Oxododecanoyl-[acp]. Decanoyl-[acp] + Malonyl-[acyl-carrier protein] <=> 3-Oxododecanoyl-[acp] + CO2 + Acyl-carrier protein (R04963, EC 2.3.1.179, 2.3.1.85). Catalysed by fatty acid synthase, animal type: 132740144, 132757623; 3-oxoacyl-[acyl-carrier-protein] synthase II: 132760545.
18. 3-Oxododecanoyl-[acp] <=> (3R)-3-Hydroxydodecanoyl-[acyl-carrier protein]. (3R)-3-Hydroxydodecanoyl-[acyl-carrier protein] + NADP+ <=> 3-Oxododecanoyl-[acp] + NADPH + H+ (R04964, EC 2.3.1.85). Catalysed by fatty acid synthase, animal type: 132740144, 132757623.
19. (3R)-3-Hydroxydodecanoyl-[acyl-carrier protein] <=> trans-Dodec-2-enoyl-[acp]. (3R)-3-Hydroxydodecanoyl-[acyl-carrier protein] <=> trans-Dodec-2-enoyl-[acp] + H2O (R04965, EC 2.3.1.85). Catalysed by fatty acid synthase, animal type: 132740144, 132757623.
20. trans-Dodec-2-enoyl-[acp] <=> Dodecanoyl-[acyl-carrier protein]. Dodecanoyl-[acyl-carrier protein] + NADP+ <=> trans-Dodec-2-enoyl-[acp] + NADPH + H+ (R04725, EC 2.3.1.85, 1.3.1.-). Catalysed by fatty acid synthase, animal type: 132740144, 132757623; mitochondrial enoyl-[acyl-carrier protein] reductase / trans-2-enoyl-CoA reductase: 132753799.
21. Dodecanoyl-[acyl-carrier protein] + Malonyl-[acyl-carrier protein] <=> 3-Oxotetradecanoyl-[acp]. Dodecanoyl-[acyl-carrier protein] + Malonyl-[acyl-carrier protein] <=> 3-Oxotetradecanoyl-[acp] + CO2 + Acyl-carrier protein (R04726, EC 2.3.1.179, 2.3.1.85). Catalysed by fatty acid synthase, animal type: 132740144, 132757623; 3-oxoacyl-[acyl-carrier-protein] synthase II: 132760545.
22. 3-Oxotetradecanoyl-[acp] <=> (3R)-3-Hydroxytetradecanoyl-[acyl-carrier protein]. (3R)-3-Hydroxytetradecanoyl-[acyl-carrier protein] + NADP+ <=> 3-Oxotetradecanoyl-[acp] + NADPH + H+ (R04566, EC 2.3.1.85). Catalysed by fatty acid synthase, animal type: 132740144, 132757623.
23. (3R)-3-Hydroxytetradecanoyl-[acyl-carrier protein] <=> trans-Tetradec-2-enoyl-[acp]. (3R)-3-Hydroxytetradecanoyl-[acyl-carrier protein] <=> trans-Tetradec-2-enoyl-[acp] + H2O (R04568, EC 2.3.1.85). Catalysed by fatty acid synthase, animal type: 132740144, 132757623.
24. trans-Tetradec-2-enoyl-[acp] <=> Tetradecanoyl-[acp]. Tetradecanoyl-[acp] + NADP+ <=> trans-Tetradec-2-enoyl-[acp] + NADPH + H+ (R04967, EC 2.3.1.85, 1.3.1.-). Catalysed by fatty acid synthase, animal type: 132740144, 132757623; mitochondrial enoyl-[acyl-carrier protein] reductase / trans-2-enoyl-CoA reductase: 132753799.
25. Tetradecanoyl-[acp] + Malonyl-[acyl-carrier protein] <=> 3-Oxohexadecanoyl-[acp]. Tetradecanoyl-[acp] + Malonyl-[acyl-carrier protein] <=> 3-Oxohexadecanoyl-[acp] + CO2 + Acyl-carrier protein (R04968, EC 2.3.1.179, 2.3.1.85). Catalysed by fatty acid synthase, animal type: 132740144, 132757623; 3-oxoacyl-[acyl-carrier-protein] synthase II: 132760545.
26. 3-Oxohexadecanoyl-[acp] <=> (3R)-3-Hydroxypalmitoyl-[acyl-carrier protein]. (3R)-3-Hydroxypalmitoyl-[acyl-carrier protein] + NADP+ <=> 3-Oxohexadecanoyl-[acp] + NADPH + H+ (R04543, EC 2.3.1.85). Catalysed by fatty acid synthase, animal type: 132740144, 132757623.
27. (3R)-3-Hydroxypalmitoyl-[acyl-carrier protein] <=> trans-Hexadec-2-enoyl-[acp]. (3R)-3-Hydroxypalmitoyl-[acyl-carrier protein] <=> trans-Hexadec-2-enoyl-[acp] + H2O (R04544, EC 2.3.1.85). Catalysed by fatty acid synthase, animal type: 132740144, 132757623.
28. trans-Hexadec-2-enoyl-[acp] <=> Hexadecanoyl-[acp]. Hexadecanoyl-[acp] + NADP+ <=> trans-Hexadec-2-enoyl-[acp] + NADPH + H+ (R04970, EC 2.3.1.85, 1.3.1.-). Catalysed by fatty acid synthase, animal type: 132740144, 132757623; mitochondrial enoyl-[acyl-carrier protein] reductase / trans-2-enoyl-CoA reductase: 132753799.

[beta-Oxidation (module M00087, complete in this genome)]
1. Palmitoyl-CoA <=> trans-Hexadec-2-enoyl-CoA. Palmitoyl-CoA + FAD <=> trans-Hexadec-2-enoyl-CoA + FADH2 (R01279, EC 1.3.3.6, 1.3.8.7, 1.3.8.8, 1.3.8.9). Catalysed by acyl-CoA oxidase: 132720360, 132721384, 132722212, 132734147, 132756802, 132760661; acyl-CoA dehydrogenase: 132757451; long-chain-acyl-CoA dehydrogenase: 132748953; very long chain acyl-CoA dehydrogenase: 132750528.
2. trans-Hexadec-2-enoyl-CoA <=> (S)-3-Hydroxyhexadecanoyl-CoA. (S)-3-Hydroxyhexadecanoyl-CoA <=> trans-Hexadec-2-enoyl-CoA + H2O (R04738, EC 4.2.1.17). Catalysed by enoyl-CoA hydratase: 132719617; enoyl-CoA hydratase / 3-hydroxyacyl-CoA dehydrogenase / 3,2-trans-enoyl-CoA isomerase: 132751977; enoyl-CoA hydratase / long-chain 3-hydroxyacyl-CoA dehydrogenase: 132717855.
3. (S)-3-Hydroxyhexadecanoyl-CoA <=> 3-Oxopalmitoyl-CoA. (S)-3-Hydroxyhexadecanoyl-CoA + NAD+ <=> 3-Oxopalmitoyl-CoA + NADH + H+ (R04737, EC 1.1.1.211, 1.1.1.35). Catalysed by 3-hydroxyacyl-CoA dehydrogenase: 132747108; enoyl-CoA hydratase / 3-hydroxyacyl-CoA dehydrogenase / 3,2-trans-enoyl-CoA isomerase: 132751977; enoyl-CoA hydratase / long-chain 3-hydroxyacyl-CoA dehydrogenase: 132717855.
4. 3-Oxopalmitoyl-CoA <=> Tetradecanoyl-CoA + Acetyl-CoA. Tetradecanoyl-CoA + Acetyl-CoA <=> CoA + 3-Oxopalmitoyl-CoA (R03991, EC 2.3.1.16). Catalysed by acetyl-CoA acyltransferase 2: 132753139, 132754707; acetyl-CoA acyltransferase: 132717857; acetyl-CoA acyltransferase 1: 132720965.
5. Tetradecanoyl-CoA <=> trans-Tetradec-2-enoyl-CoA. Tetradecanoyl-CoA + FAD <=> trans-Tetradec-2-enoyl-CoA + FADH2 (R03990, EC 1.3.3.6, 1.3.8.7, 1.3.8.8, 1.3.8.9). Catalysed by acyl-CoA oxidase: 132720360, 132721384, 132722212, 132734147, 132756802, 132760661; acyl-CoA dehydrogenase: 132757451; long-chain-acyl-CoA dehydrogenase: 132748953; very long chain acyl-CoA dehydrogenase: 132750528.
6. trans-Tetradec-2-enoyl-CoA <=> (S)-3-Hydroxytetradecanoyl-CoA. (S)-3-Hydroxytetradecanoyl-CoA <=> trans-Tetradec-2-enoyl-CoA + H2O (R04740, EC 4.2.1.17). Catalysed by enoyl-CoA hydratase: 132719617; enoyl-CoA hydratase / 3-hydroxyacyl-CoA dehydrogenase / 3,2-trans-enoyl-CoA isomerase: 132751977; enoyl-CoA hydratase / long-chain 3-hydroxyacyl-CoA dehydrogenase: 132717855.
7. (S)-3-Hydroxytetradecanoyl-CoA <=> 3-Oxotetradecanoyl-CoA. (S)-3-Hydroxytetradecanoyl-CoA + NAD+ <=> 3-Oxotetradecanoyl-CoA + NADH (R04739, EC 1.1.1.211, 1.1.1.35). Catalysed by 3-hydroxyacyl-CoA dehydrogenase: 132747108; enoyl-CoA hydratase / 3-hydroxyacyl-CoA dehydrogenase / 3,2-trans-enoyl-CoA isomerase: 132751977; enoyl-CoA hydratase / long-chain 3-hydroxyacyl-CoA dehydrogenase: 132717855.
8. 3-Oxotetradecanoyl-CoA <=> Lauroyl-CoA + Acetyl-CoA. Lauroyl-CoA + Acetyl-CoA <=> CoA + 3-Oxotetradecanoyl-CoA (R03858, EC 2.3.1.16). Catalysed by acetyl-CoA acyltransferase 2: 132753139, 132754707; acetyl-CoA acyltransferase: 132717857; acetyl-CoA acyltransferase 1: 132720965.
9. Lauroyl-CoA <=> 2-trans-Dodecenoyl-CoA. Lauroyl-CoA + FAD <=> 2-trans-Dodecenoyl-CoA + FADH2 (R03857, EC 1.3.3.6, 1.3.8.7, 1.3.8.8). Catalysed by acyl-CoA oxidase: 132720360, 132721384, 132722212, 132734147, 132756802, 132760661; acyl-CoA dehydrogenase: 132757451; long-chain-acyl-CoA dehydrogenase: 132748953.
10. 2-trans-Dodecenoyl-CoA <=> (S)-3-Hydroxydodecanoyl-CoA. (S)-3-Hydroxydodecanoyl-CoA <=> 2-trans-Dodecenoyl-CoA + H2O (R04170, EC 4.2.1.17). Catalysed by enoyl-CoA hydratase: 132719617; enoyl-CoA hydratase / 3-hydroxyacyl-CoA dehydrogenase / 3,2-trans-enoyl-CoA isomerase: 132751977; enoyl-CoA hydratase / long-chain 3-hydroxyacyl-CoA dehydrogenase: 132717855.
11. (S)-3-Hydroxydodecanoyl-CoA <=> 3-Oxododecanoyl-CoA. (S)-3-Hydroxydodecanoyl-CoA + NAD+ <=> 3-Oxododecanoyl-CoA + NADH + H+ (R04741, EC 1.1.1.211, 1.1.1.35). Catalysed by 3-hydroxyacyl-CoA dehydrogenase: 132747108; enoyl-CoA hydratase / 3-hydroxyacyl-CoA dehydrogenase / 3,2-trans-enoyl-CoA isomerase: 132751977; enoyl-CoA hydratase / long-chain 3-hydroxyacyl-CoA dehydrogenase: 132717855.
12. 3-Oxododecanoyl-CoA <=> Decanoyl-CoA + Acetyl-CoA. Decanoyl-CoA + Acetyl-CoA <=> CoA + 3-Oxododecanoyl-CoA (R04742, EC 2.3.1.16). Catalysed by acetyl-CoA acyltransferase 2: 132753139, 132754707; acetyl-CoA acyltransferase: 132717857; acetyl-CoA acyltransferase 1: 132720965.
13. Decanoyl-CoA <=> trans-Dec-2-enoyl-CoA. Decanoyl-CoA + FAD <=> trans-Dec-2-enoyl-CoA + FADH2 (R04754, EC 1.3.3.6, 1.3.8.7, 1.3.8.8). Catalysed by acyl-CoA oxidase: 132720360, 132721384, 132722212, 132734147, 132756802, 132760661; acyl-CoA dehydrogenase: 132757451; long-chain-acyl-CoA dehydrogenase: 132748953.
14. trans-Dec-2-enoyl-CoA <=> (S)-Hydroxydecanoyl-CoA. (S)-Hydroxydecanoyl-CoA <=> trans-Dec-2-enoyl-CoA + H2O (R04744, EC 4.2.1.17). Catalysed by enoyl-CoA hydratase: 132719617; enoyl-CoA hydratase / 3-hydroxyacyl-CoA dehydrogenase / 3,2-trans-enoyl-CoA isomerase: 132751977; enoyl-CoA hydratase / long-chain 3-hydroxyacyl-CoA dehydrogenase: 132717855.
15. (S)-Hydroxydecanoyl-CoA <=> 3-Oxodecanoyl-CoA. (S)-Hydroxydecanoyl-CoA + NAD+ <=> 3-Oxodecanoyl-CoA + NADH + H+ (R04743, EC 1.1.1.211, 1.1.1.35). Catalysed by 3-hydroxyacyl-CoA dehydrogenase: 132747108; enoyl-CoA hydratase / 3-hydroxyacyl-CoA dehydrogenase / 3,2-trans-enoyl-CoA isomerase: 132751977; enoyl-CoA hydratase / long-chain 3-hydroxyacyl-CoA dehydrogenase: 132717855.
16. 3-Oxodecanoyl-CoA <=> Octanoyl-CoA + Acetyl-CoA. Octanoyl-CoA + Acetyl-CoA <=> CoA + 3-Oxodecanoyl-CoA (R03778, EC 2.3.1.16). Catalysed by acetyl-CoA acyltransferase 2: 132753139, 132754707; acetyl-CoA acyltransferase: 132717857; acetyl-CoA acyltransferase 1: 132720965.
17. Octanoyl-CoA <=> trans-Oct-2-enoyl-CoA. Octanoyl-CoA + FAD <=> trans-Oct-2-enoyl-CoA + FADH2 (R03777, EC 1.3.3.6, 1.3.8.7, 1.3.8.8). Catalysed by acyl-CoA oxidase: 132720360, 132721384, 132722212, 132734147, 132756802, 132760661; acyl-CoA dehydrogenase: 132757451; long-chain-acyl-CoA dehydrogenase: 132748953.
18. trans-Oct-2-enoyl-CoA <=> (S)-3-Hydroxyoctanoyl-CoA. (S)-3-Hydroxyoctanoyl-CoA <=> trans-Oct-2-enoyl-CoA + H2O (R04746, EC 4.2.1.17). Catalysed by enoyl-CoA hydratase: 132719617; enoyl-CoA hydratase / 3-hydroxyacyl-CoA dehydrogenase / 3,2-trans-enoyl-CoA isomerase: 132751977; enoyl-CoA hydratase / long-chain 3-hydroxyacyl-CoA dehydrogenase: 132717855.
19. (S)-3-Hydroxyoctanoyl-CoA <=> 3-Oxooctanoyl-CoA. (S)-3-Hydroxyoctanoyl-CoA + NAD+ <=> 3-Oxooctanoyl-CoA + NADH + H+ (R04745, EC 1.1.1.211, 1.1.1.35). Catalysed by 3-hydroxyacyl-CoA dehydrogenase: 132747108; enoyl-CoA hydratase / 3-hydroxyacyl-CoA dehydrogenase / 3,2-trans-enoyl-CoA isomerase: 132751977; enoyl-CoA hydratase / long-chain 3-hydroxyacyl-CoA dehydrogenase: 132717855.
20. 3-Oxooctanoyl-CoA <=> Hexanoyl-CoA + Acetyl-CoA. Hexanoyl-CoA + Acetyl-CoA <=> CoA + 3-Oxooctanoyl-CoA (R04747, EC 2.3.1.16). Catalysed by acetyl-CoA acyltransferase 2: 132753139, 132754707; acetyl-CoA acyltransferase: 132717857; acetyl-CoA acyltransferase 1: 132720965.
21. Hexanoyl-CoA <=> trans-Hex-2-enoyl-CoA. Hexanoyl-CoA + FAD <=> trans-Hex-2-enoyl-CoA + FADH2 (R04751, EC 1.3.3.6, 1.3.8.1, 1.3.8.5, 1.3.8.7, 1.3.8.8). Catalysed by acyl-CoA oxidase: 132720360, 132721384, 132722212, 132734147, 132756802, 132760661; butyryl-CoA dehydrogenase: 132715791; acyl-CoA dehydrogenase: 132757451; long-chain-acyl-CoA dehydrogenase: 132748953; short-chain 2-methylacyl-CoA dehydrogenase: 132749219.
22. trans-Hex-2-enoyl-CoA <=> (S)-Hydroxyhexanoyl-CoA. (S)-Hydroxyhexanoyl-CoA <=> trans-Hex-2-enoyl-CoA + H2O (R04749, EC 4.2.1.17). Catalysed by enoyl-CoA hydratase: 132719617; enoyl-CoA hydratase / 3-hydroxyacyl-CoA dehydrogenase / 3,2-trans-enoyl-CoA isomerase: 132751977; enoyl-CoA hydratase / long-chain 3-hydroxyacyl-CoA dehydrogenase: 132717855.
23. (S)-Hydroxyhexanoyl-CoA <=> 3-Oxohexanoyl-CoA. (S)-Hydroxyhexanoyl-CoA + NAD+ <=> 3-Oxohexanoyl-CoA + NADH + H+ (R04748, EC 1.1.1.211, 1.1.1.35). Catalysed by 3-hydroxyacyl-CoA dehydrogenase: 132747108; enoyl-CoA hydratase / 3-hydroxyacyl-CoA dehydrogenase / 3,2-trans-enoyl-CoA isomerase: 132751977; enoyl-CoA hydratase / long-chain 3-hydroxyacyl-CoA dehydrogenase: 132717855.
24. 3-Oxohexanoyl-CoA <=> Butanoyl-CoA + Acetyl-CoA. Acetyl-CoA + Butanoyl-CoA <=> CoA + 3-Oxohexanoyl-CoA (R01177, EC 2.3.1.16, 2.3.1.9). Catalysed by acetyl-CoA C-acetyltransferase: 132719071, 132756593; acetyl-CoA acyltransferase 2: 132753139, 132754707; acetyl-CoA acyltransferase: 132717857; acetyl-CoA acyltransferase 1: 132720965.
25. Butanoyl-CoA <=> Crotonoyl-CoA. Butanoyl-CoA + FAD <=> FADH2 + Crotonoyl-CoA (R01175, EC 1.3.3.6, 1.3.8.1, 1.3.8.7). Catalysed by acyl-CoA oxidase: 132720360, 132721384, 132722212, 132734147, 132756802, 132760661; butyryl-CoA dehydrogenase: 132715791; acyl-CoA dehydrogenase: 132757451; short-chain 2-methylacyl-CoA dehydrogenase: 132749219.
26. Crotonoyl-CoA <=> (S)-3-Hydroxybutanoyl-CoA. (S)-3-Hydroxybutanoyl-CoA <=> Crotonoyl-CoA + H2O (R03026, EC 4.2.1.17). Catalysed by enoyl-CoA hydratase: 132719617; enoyl-CoA hydratase / 3-hydroxyacyl-CoA dehydrogenase / 3,2-trans-enoyl-CoA isomerase: 132751977; enoyl-CoA hydratase / long-chain 3-hydroxyacyl-CoA dehydrogenase: 132717855.
27. (S)-3-Hydroxybutanoyl-CoA <=> Acetoacetyl-CoA. (S)-3-Hydroxybutanoyl-CoA + NAD+ <=> Acetoacetyl-CoA + NADH + H+ (R01975, EC 1.1.1.35). Catalysed by 3-hydroxyacyl-CoA dehydrogenase: 132747108; enoyl-CoA hydratase / 3-hydroxyacyl-CoA dehydrogenase / 3,2-trans-enoyl-CoA isomerase: 132751977.
28. Acetoacetyl-CoA <=> Acetyl-CoA. 2 Acetyl-CoA <=> CoA + Acetoacetyl-CoA (R00238, EC 2.3.1.16, 2.3.1.9). Catalysed by acetyl-CoA C-acetyltransferase: 132719071, 132756593; acetyl-CoA acyltransferase 2: 132753139, 132754707; acetyl-CoA acyltransferase: 132717857; acetyl-CoA acyltransferase 1: 132720965.

[Fatty acid elongation in mitochondria (module M00085, complete in this genome)]
1. Acyl-CoA + Acetyl-CoA => 3-Oxoacyl-CoA. Acyl-CoA + Acetyl-CoA <=> CoA + 3-Oxoacyl-CoA (R00391, EC 2.3.1.16). Catalysed by acetyl-CoA acyltransferase 2: 132753139, 132754707; acetyl-CoA acyltransferase: 132717857.
2. 3-Oxoacyl-CoA => (3S)-3-Hydroxyacyl-CoA. (3S)-3-Hydroxyacyl-CoA + NAD+ <=> 3-Oxoacyl-CoA + NADH + H+ (R01778, EC 1.1.1.211, 1.1.1.35). Catalysed by 3-hydroxyacyl-CoA dehydrogenase: 132747108; enoyl-CoA hydratase / long-chain 3-hydroxyacyl-CoA dehydrogenase: 132717855.
3. (3S)-3-Hydroxyacyl-CoA => trans-2,3-Dehydroacyl-CoA. (3S)-3-Hydroxyacyl-CoA <=> trans-2,3-Dehydroacyl-CoA + H2O (R02685, EC 4.2.1.17). Catalysed by enoyl-CoA hydratase: 132719617; enoyl-CoA hydratase / long-chain 3-hydroxyacyl-CoA dehydrogenase: 132717855.
4. trans-2,3-Dehydroacyl-CoA => Acyl-CoA. Acyl-CoA + NADP+ <=> trans-2,3-Dehydroacyl-CoA + NADPH + H+ (R07162, EC 1.3.1.38). Catalysed by mitochondrial enoyl-[acyl-carrier protein] reductase / trans-2-enoyl-CoA reductase: 132753799.
5. From the substrate of step 1: Butanoyl-CoA + Acetyl-CoA <=> 3-Oxohexanoyl-CoA. Reaction R01177 (132719071, 132756593, 132753139, 132754707, 132717857, 132720965), as in step 24 of module M00087.
6. 3-Oxohexanoyl-CoA <=> (S)-Hydroxyhexanoyl-CoA. Reaction R04748 (132747108, 132751977, 132717855), as in step 23 of module M00087.
7. (S)-Hydroxyhexanoyl-CoA <=> trans-Hex-2-enoyl-CoA. Reaction R04749 (132719617, 132751977, 132717855), as in step 22 of module M00087.
8. trans-Hex-2-enoyl-CoA <=> Hexanoyl-CoA. trans-Hex-2-enoyl-CoA + NADPH + H+ <=> Hexanoyl-CoA + NADP+ (R06985, EC 1.3.1.38). Catalysed by mitochondrial enoyl-[acyl-carrier protein] reductase / trans-2-enoyl-CoA reductase: 132753799.
9. Hexanoyl-CoA + Acetyl-CoA <=> 3-Oxooctanoyl-CoA. Reaction R04747 (132753139, 132754707, 132717857, 132720965), as in step 20 of module M00087.
10. 3-Oxooctanoyl-CoA <=> (S)-3-Hydroxyoctanoyl-CoA. Reaction R04745 (132747108, 132751977, 132717855), as in step 19 of module M00087.
11. (S)-3-Hydroxyoctanoyl-CoA <=> trans-Oct-2-enoyl-CoA. Reaction R04746 (132719617, 132751977, 132717855), as in step 18 of module M00087.
12. trans-Oct-2-enoyl-CoA <=> Octanoyl-CoA. Octanoyl-CoA + NADP+ <=> trans-Oct-2-enoyl-CoA + NADPH + H+ (R03776, EC 1.3.1.38). Catalysed by mitochondrial enoyl-[acyl-carrier protein] reductase / trans-2-enoyl-CoA reductase: 132753799.
13. Octanoyl-CoA + Acetyl-CoA <=> 3-Oxodecanoyl-CoA. Reaction R03778 (132753139, 132754707, 132717857, 132720965), as in step 16 of module M00087.
14. 3-Oxodecanoyl-CoA <=> (S)-Hydroxydecanoyl-CoA. Reaction R04743 (132747108, 132751977, 132717855), as in step 15 of module M00087.
15. (S)-Hydroxydecanoyl-CoA <=> trans-Dec-2-enoyl-CoA. Reaction R04744 (132719617, 132751977, 132717855), as in step 14 of module M00087.
16. trans-Dec-2-enoyl-CoA <=> Decanoyl-CoA. Decanoyl-CoA + NADP+ <=> trans-Dec-2-enoyl-CoA + NADPH + H+ (R04753, EC 1.3.1.38). Catalysed by mitochondrial enoyl-[acyl-carrier protein] reductase / trans-2-enoyl-CoA reductase: 132753799.
17. Decanoyl-CoA + Acetyl-CoA <=> 3-Oxododecanoyl-CoA. Reaction R04742 (132753139, 132754707, 132717857, 132720965), as in step 12 of module M00087.
18. 3-Oxododecanoyl-CoA <=> (S)-3-Hydroxydodecanoyl-CoA. Reaction R04741 (132747108, 132751977, 132717855), as in step 11 of module M00087.
19. (S)-3-Hydroxydodecanoyl-CoA <=> 2-trans-Dodecenoyl-CoA. Reaction R04170 (132719617, 132751977, 132717855), as in step 10 of module M00087.
20. 2-trans-Dodecenoyl-CoA <=> Lauroyl-CoA. Lauroyl-CoA + NADP+ <=> 2-trans-Dodecenoyl-CoA + NADPH + H+ (R03856, EC 1.3.1.38). Catalysed by mitochondrial enoyl-[acyl-carrier protein] reductase / trans-2-enoyl-CoA reductase: 132753799.
21. Lauroyl-CoA + Acetyl-CoA <=> 3-Oxotetradecanoyl-CoA. Reaction R03858 (132753139, 132754707, 132717857, 132720965), as in step 8 of module M00087.
22. 3-Oxotetradecanoyl-CoA <=> (S)-3-Hydroxytetradecanoyl-CoA. Reaction R04739 (132747108, 132751977, 132717855), as in step 7 of module M00087.
23. (S)-3-Hydroxytetradecanoyl-CoA <=> trans-Tetradec-2-enoyl-CoA. Reaction R04740 (132719617, 132751977, 132717855), as in step 6 of module M00087.
24. trans-Tetradec-2-enoyl-CoA <=> Tetradecanoyl-CoA. Tetradecanoyl-CoA + NADP+ <=> trans-Tetradec-2-enoyl-CoA + NADPH + H+ (R03989, EC 1.3.1.38). Catalysed by mitochondrial enoyl-[acyl-carrier protein] reductase / trans-2-enoyl-CoA reductase: 132753799.
25. Tetradecanoyl-CoA + Acetyl-CoA <=> 3-Oxopalmitoyl-CoA. Reaction R03991 (132753139, 132754707, 132717857, 132720965), as in step 4 of module M00087.
26. 3-Oxopalmitoyl-CoA <=> (S)-3-Hydroxyhexadecanoyl-CoA. Reaction R04737 (132747108, 132751977, 132717855), as in step 3 of module M00087.
27. (S)-3-Hydroxyhexadecanoyl-CoA <=> trans-Hexadec-2-enoyl-CoA. Reaction R04738 (132719617, 132751977, 132717855), as in step 2 of module M00087.
28. trans-Hexadec-2-enoyl-CoA <=> Palmitoyl-CoA. Palmitoyl-CoA + NADP+ <=> trans-Hexadec-2-enoyl-CoA + NADPH + H+ (R01278, EC 1.3.1.38). Catalysed by mitochondrial enoyl-[acyl-carrier protein] reductase / trans-2-enoyl-CoA reductase: 132753799.

[N-glycan precursor biosynthesis (module M00055, complete in this genome)]
1. Dolichyl phosphate <=> N-Acetyl-D-glucosaminyldiphosphodolichol. UDP-N-acetyl-alpha-D-glucosamine + Dolichyl phosphate <=> UMP + N-Acetyl-D-glucosaminyldiphosphodolichol (R05969, EC 2.7.8.15). Catalysed by UDP-N-acetylglucosamine--dolichyl-phosphate N-acetylglucosaminephosphotransferase: 132741479.
2. N-Acetyl-D-glucosaminyldiphosphodolichol <=> N,N'-Chitobiosyldiphosphodolichol. UDP-N-acetyl-D-glucosamine + N-Acetyl-D-glucosaminyldiphosphodolichol <=> UDP + N,N'-Chitobiosyldiphosphodolichol (R05970, EC 2.4.1.141). Catalysed by beta-1,4-N-acetylglucosaminyltransferase: 132727285; beta-1,4-N-acetylglucosaminyltransferase: 132714736.
3. N,N'-Chitobiosyldiphosphodolichol <=> (GlcNAc)2 (Man)1 (PP-Dol)1. GDP-D-mannose + N,N'-Chitobiosyldiphosphodolichol <=> GDP + G00003 (R05972, EC 2.4.1.142). Catalysed by beta-1,4-mannosyltransferase: 132726255, 132741672.
4. (GlcNAc)2 (Man)1 (PP-Dol)1 <=> (GlcNAc)2 (Man)2 (PP-Dol)1. GDP-D-mannose + G00003 <=> GDP + G00004 (R05973, EC 2.4.1.132). Catalysed by alpha-1,3/alpha-1,6-mannosyltransferase: 132734480.
5. (GlcNAc)2 (Man)2 (PP-Dol)1 <=> (GlcNAc)2 (Man)3 (PP-Dol)1. GDP-D-mannose + G00004 <=> GDP + G00005 (R06238, EC 2.4.1.257). Catalysed by alpha-1,3/alpha-1,6-mannosyltransferase: 132734480.
6. (GlcNAc)2 (Man)3 (PP-Dol)1 <=> (GlcNAc)2 (Man)4 (PP-Dol)1. G00005 + GDP-D-mannose <=> G10526 + GDP (R06127, EC 2.4.1.131). Catalysed by alpha-1,2-mannosyltransferase: 132717190.
7. (GlcNAc)2 (Man)4 (PP-Dol)1 <=> (GlcNAc)2 (Man)5 (PP-Dol)1. G10526 + GDP-D-mannose <=> G00006 + GDP (R06128, EC 2.4.1.131). Catalysed by alpha-1,2-mannosyltransferase: 132717190.
8. (GlcNAc)2 (Man)5 (PP-Dol)1 <=> (GlcNAc)2 (Man)6 (PP-Dol)1. Dolichyl phosphate D-mannose + G00006 <=> Dolichyl phosphate + G10595 (R06258, EC 2.4.1.258). Catalysed by alpha-1,3-mannosyltransferase: 132716058, 132757332.
9. (GlcNAc)2 (Man)6 (PP-Dol)1 <=> (GlcNAc)2 (Man)7 (PP-Dol)1. Dolichyl phosphate D-mannose + G10595 <=> Dolichyl phosphate + G10596 (R06259, EC 2.4.1.259). Catalysed by alpha-1,2-mannosyltransferase: 132758707.
10. (GlcNAc)2 (Man)7 (PP-Dol)1 <=> (GlcNAc)2 (Man)8 (PP-Dol)1. Dolichyl phosphate D-mannose + G10596 <=> Dolichyl phosphate + G10597 (R06260, EC 2.4.1.260). Catalysed by alpha-1,6-mannosyltransferase: 132726907.
11. (GlcNAc)2 (Man)8 (PP-Dol)1 <=> (GlcNAc)2 (Man)9 (PP-Dol)1. Dolichyl phosphate D-mannose + G10597 <=> Dolichyl phosphate + G00007 (R06261, EC 2.4.1.261). Catalysed by alpha-1,2-mannosyltransferase: 132758707.
12. From the substrate of step 1: Dolichyl phosphate <=> Dolichyl beta-D-glucosyl phosphate. UDP-glucose + Dolichyl phosphate <=> UDP + Dolichyl beta-D-glucosyl phosphate (R01005, EC 2.4.1.117). Catalysed by dolichyl-phosphate beta-glucosyltransferase: 132754409.
13. Dolichyl beta-D-glucosyl phosphate + (GlcNAc)2 (Man)9 (PP-Dol)1 <=> (Glc)1 (GlcNAc)2 (Man)9 (PP-Dol)1. Dolichyl D-glucosyl phosphate + G00007 <=> Dolichyl phosphate + G10598 (R06262, EC 2.4.1.267). Catalysed by alpha-1,3-glucosyltransferase: 132716540.
14. (Glc)1 (GlcNAc)2 (Man)9 (PP-Dol)1 <=> (Glc)2 (GlcNAc)2 (Man)9 (PP-Dol)1. Dolichyl D-glucosyl phosphate + G10598 <=> Dolichyl phosphate + G10599 (R06263, EC 2.4.1.265). Catalysed by alpha-1,3-glucosyltransferase: 132712870, 132737177.
15. (Glc)2 (GlcNAc)2 (Man)9 (PP-Dol)1 <=> (Glc)3 (GlcNAc)2 (Man)9 (PP-Dol)1. Dolichyl D-glucosyl phosphate + G10599 <=> Dolichyl phosphate + G00008 (R06264, EC 2.4.1.256). Catalysed by alpha-1,2-glucosyltransferase: 132752071, 132753510.

[Citrate cycle (TCA cycle, Krebs cycle) (module M00009, complete in this genome)]
1. Acetyl-CoA + Oxaloacetate <=> Citrate. Citrate + CoA <=> Acetyl-CoA + H2O + Oxaloacetate (R00351, EC 2.3.3.1). Catalysed by citrate synthase: 132723094.
2. Citrate <=> Isocitrate. Citrate <=> cis-Aconitate + H2O (R01325, EC 4.2.1.3). Catalysed by aconitate hydratase: 132717565, 132753901. Then: Isocitrate <=> cis-Aconitate + H2O (R01900, EC 4.2.1.3). Catalysed by aconitate hydratase: 132717565, 132753901. Alternatively: Citrate <=> Isocitrate (R01324, EC 4.2.1.3). Catalysed by aconitate hydratase: 132717565, 132753901.
3. Isocitrate <=> 2-Oxoglutarate. Isocitrate + NADP+ <=> Oxalosuccinate + NADPH + H+ (R01899, EC 1.1.1.42). Catalysed by isocitrate dehydrogenase: 132722469, 132734268. Then: Oxalosuccinate <=> 2-Oxoglutarate + CO2 (R00268, EC 1.1.1.42). Catalysed by isocitrate dehydrogenase: 132722469, 132734268. Alternatively: Isocitrate + NADP+ <=> 2-Oxoglutarate + CO2 + NADPH + H+ (R00267, EC 1.1.1.42). Catalysed by isocitrate dehydrogenase: 132722469, 132734268. Alternatively: Isocitrate + NAD+ <=> 2-Oxoglutarate + CO2 + NADH + H+ (R00709, EC 1.1.1.41). Catalysed by isocitrate dehydrogenase (NAD+): 132729836, 132738236, 132760652.
4. 2-Oxoglutarate + Enzyme N6-(lipoyl)lysine => [Dihydrolipoyllysine-residue succinyltransferase] S-succinyldihydrolipoyllysine. 2-Oxoglutarate + Thiamin diphosphate <=> 3-Carboxy-1-hydroxypropyl-ThPP + CO2 (R00621, EC 1.2.4.2). Catalysed by 2-oxoglutarate dehydrogenase E1 component: 132720206. Then: 3-Carboxy-1-hydroxypropyl-ThPP + Enzyme N6-(lipoyl)lysine <=> [Dihydrolipoyllysine-residue succinyltransferase] S-succinyldihydrolipoyllysine + Thiamin diphosphate (R03316, EC 1.2.4.2). Catalysed by 2-oxoglutarate dehydrogenase E1 component: 132720206. Alternatively: 2-Oxoglutarate + Enzyme N6-(lipoyl)lysine <=> [Dihydrolipoyllysine-residue succinyltransferase] S-succinyldihydrolipoyllysine + CO2 (R01700, EC 1.2.4.2). Catalysed by 2-oxoglutarate dehydrogenase E1 component: 132720206.
5. [Dihydrolipoyllysine-residue succinyltransferase] S-succinyldihydrolipoyllysine => Succinyl-CoA + Enzyme N6-(dihydrolipoyl)lysine. Succinyl-CoA + Enzyme N6-(dihydrolipoyl)lysine <=> CoA + [Dihydrolipoyllysine-residue succinyltransferase] S-succinyldihydrolipoyllysine (R02570, EC 2.3.1.61). Catalysed by 2-oxoglutarate dehydrogenase E2 component (dihydrolipoamide succinyltransferase): 132716158.
6. Enzyme N6-(dihydrolipoyl)lysine <=> Enzyme N6-(lipoyl)lysine. Enzyme N6-(dihydrolipoyl)lysine + NAD+ <=> Enzyme N6-(lipoyl)lysine + NADH + H+ (R07618, EC 1.8.1.4). Catalysed by dihydrolipoyl dehydrogenase: 132745245.
7. Succinyl-CoA <=> Succinate. GTP + Succinate + CoA <=> GDP + Orthophosphate + Succinyl-CoA (R00432, EC 6.2.1.4). Catalysed by succinyl-CoA synthetase alpha subunit: 132739081; succinyl-CoA synthetase beta subunit: 132720780, 132729250, 132735682. Alternatively: ITP + Succinate + CoA <=> IDP + Orthophosphate + Succinyl-CoA (R00727, EC 6.2.1.4). Catalysed by succinyl-CoA synthetase alpha subunit: 132739081; succinyl-CoA synthetase beta subunit: 132720780, 132729250, 132735682.
8. Succinate <=> Fumarate. Quinone + Succinate <=> Hydroquinone + Fumarate (R02164, EC 1.3.5.1). Catalysed by succinate dehydrogenase (ubiquinone) flavoprotein subunit: 132745204; succinate dehydrogenase (ubiquinone) iron-sulfur subunit: 132726552; succinate dehydrogenase (ubiquinone) cytochrome b560 subunit: 132726675, 132727485; succinate dehydrogenase (ubiquinone) membrane anchor subunit: 132755485.
9. Fumarate <=> (S)-Malate. (S)-Malate <=> Fumarate + H2O (R01082, EC 4.2.1.2). Catalysed by fumarate hydratase, class I: 132732123, 132757729; fumarate hydratase, class II: 132714254, 132717557.
10. (S)-Malate <=> Oxaloacetate. (S)-Malate + NAD+ <=> Oxaloacetate + NADH + H+ (R00342, EC 1.1.1.37). Catalysed by malate dehydrogenase: 132713368, 132743616; malate dehydrogenase: 132749638.

[Pentose phosphate pathway (Pentose phosphate cycle) (module M00004, complete in this genome)]
1. beta-D-Glucose 6-phosphate <=> D-Glucono-1,5-lactone 6-phosphate. beta-D-Glucose 6-phosphate + NADP+ <=> D-Glucono-1,5-lactone 6-phosphate + NADPH + H+ (R02736, EC 1.1.1.363, 1.1.1.49). Catalysed by glucose-6-phosphate 1-dehydrogenase: 132719941, 132732954; hexose-6-phosphate dehydrogenase: 132724261. Alternatively: beta-D-Glucose 6-phosphate + NAD+ <=> D-Glucono-1,5-lactone 6-phosphate + NADH + H+ (R10907, EC 1.1.1.363). Catalysed by glucose-6-phosphate 1-dehydrogenase: 132719941, 132732954.
2. D-Glucono-1,5-lactone 6-phosphate <=> 6-Phospho-D-gluconate. D-Glucono-1,5-lactone 6-phosphate + H2O <=> 6-Phospho-D-gluconate (R02035, EC 3.1.1.31). Catalysed by 6-phosphogluconolactonase: 132746117; hexose-6-phosphate dehydrogenase: 132724261.
